1138383.25 (emmamglass/ProbioticsAndWomensHealth): Fluorobenzoate degradation
Organism: Mycobacterium paraintracellulare
8 reactions and 10 genes.
The model file names no subsystems; reactions are grouped by the subsystem or pathway that their identifiers have in BiGG, VMH, KEGG or MetaCyc, so a group may be only a fragment of its pathway.
Identifiers like bbx:BBS798_3915 are KEGG genes, often of other species, which seem to stand in for this genome's matching genes.

1. 4-fluorobenzoate,NADH:oxygen oxidoreductase (1,2-hydroxylating), EC 1.14.12.10
   4-Fluorobenzoate + NADH + O2 + H+ ⇌ 4-Fluorocyclohexadiene-cis,cis-1,2-diol-1-carboxylate + NAD  (cytosol)
   Genes: bbx:BBS798_3915 or bph:Bphy_6093 or mav:MAV_5083

2. 2-fluorobenzoate,NADH:oxygen oxidoreductase (1,2-hydroxylating), EC 1.14.12.10
   2-Fluorobenzoate + NADH + O2 + H+ ⇌ 2-Fluorocyclohexadiene-cis,cis-1,2-diol-1-carboxylate + NAD  (cytosol)
   Genes: bbx:BBS798_3915 or bph:Bphy_6093 or mav:MAV_5083

3. 3-fluorobenzoate,NADH:oxygen oxidoreductase (1,2-hydroxylating), EC 1.14.12.10
   3-Fluorobenzoate + NADH + O2 + H+ ⇌ 3-Fluorocyclohexadiene-cis,cis-1,2-diol-1-carboxylate + NAD  (cytosol)
   Genes: bbx:BBS798_3915 or bph:Bphy_6093 or mav:MAV_5083

4. 2-fluorobenzoate,NADH:oxygen oxidoreductase (1,2-hydroxylating), EC 1.14.12.10
   NADH + O2 + H+ + 2-Fluorobenzoate ⇌ 6-Fluorocyclohexadiene-cis,cis-1,2-diol-1-carboxylate + NAD  (cytosol)
   Genes: bbx:BBS798_3915 or bph:Bphy_6093 or mav:MAV_5083

5. 3-fluorobenzoate,NADH:oxygen oxidoreductase (1,2-hydroxylating), EC 1.14.12.10
   NADH + O2 + H+ + 3-Fluorobenzoate ⇌ 5-Fluorocyclohexadiene-cis,cis-1,2-diol-1-carboxylate + NAD  (cytosol)
   Genes: bbx:BBS798_3915 or bph:Bphy_6093 or mav:MAV_5083

6. 5-fluoromuconolactone lactonohydrolase, EC 3.1.1.45
   5-Fluoromuconolactone + H2O ⇌ F- + 2 H+ + Maleylacetate  (cytosol)
   Genes: tpx:Turpa_0281 or kal:KALB_5842 or llu:AKJ09_01258 or mid:MIP_05237 or mit:OCO_24360

7. 4-fluoromuconolactone lactonohydrolase, EC 3.1.1.45
   4-Fluoromuconolactone + H2O ⇌ 2 H+ + F- + Maleylacetate  (cytosol)
   Genes: tpx:Turpa_0281 or kal:KALB_5842 or llu:AKJ09_01258 or mid:MIP_05237 or mit:OCO_24360

8. 3,5-dibromo-4-hydroxybenzamide hydro-lyase (nitrile-forming), EC 4.2.1.84
   Bromoxynil + H2O ⇌ 3,5-Dibromo-4-hydroxybenzamide  (cytosol)
   Genes: shy:SHJG_0832 or halu:HUG12_07665